Path2Models BMID000000140495: Novobiocin biosynthesis
Organism: Synechococcus sp. (strain ATCC 27144 / PCC 6301 / SAUG 1402/1)
1 reaction and 2 genes.
The model assigns no subsystems; reactions are grouped by the KEGG pathway of their KEGG reaction, so a group may be only a fragment of its pathway. Arrows are two-way because the pipeline did not curate directions.

reaction | equation | compartment | EC | gene rule | PMID
MNXR32524_i: L-tyrosine:2-oxoglutarate aminotransferase | 2-oxoglutarate + L-tyrosine zwitterion <-> 3-(4-hydroxyphenyl)pyruvate + L-glutamate | intracellular | 2.6.1.1, 2.6.1.5, 2.6.1.57, 2.6.1.9 | syc1565_c or syc0516_c | -